One subsystem of 1502.338 (emmamglass/Bacterial_Pathogens_GENRE_Database), a genome-scale metabolic model of Clostridium perfringens: 9 reactions and 7 genes.
The model file names no subsystems; reactions are grouped by the subsystem or pathway that their identifiers have in BiGG, VMH, KEGG or MetaCyc, so a group may be only a fragment of its pathway.
Gene identifiers with a prefix, such as rsa:RSal33209_0845, appear to be sequence matches in KEGG and can belong to other species.

1. Hydorogen-peroxide:hydrogen-peroxide oxidoreductase, EC 1.11.1.21, 1.11.1.6
   2 3-Hydroxyanthranilate + 4 O2 -> 2 O2- + Cinnavalininate + 2 H2O2 + 2 H+  (cytosol)
   Genes: rsa:RSal33209_0845

2. Indole Acetamide Hydrolase, EC 3.5.1.4
   Indole-3-acetamide + H2O -> Indoleacetate + NH3  (cytosol)
   Genes: lagg:B0E33_10030

3. Indole-3-acetaldehyde:NAD+ oxidoreductase, EC 1.2.1.3
   Indoleacetaldehyde + H2O + NAD <-> NADH + 2 H+ + Indoleacetate  (cytosol)
   Genes: cpf:CPF_2610

4. Arylformamidase, EC 3.5.1.9
   N-Formylkynurenine + H2O <-> L-Kynurenine + Formate + H+  (cytosol)
   Genes: bum:AXG89_32005 or rdi:CMV14_09875

5. Aryl-formylamine amidohydrolase, EC 3.5.1.9
   5-Hydroxy-N-formylkynurenine + H2O <-> 5-Hydroxykynurenine + Formate + H+  (cytosol)
   Genes: bum:AXG89_32005 or rdi:CMV14_09875

6. N-Formylanthranilate amidohydrolase, EC 3.5.1.9
   Formylanthranilate + H2O <-> Anthranilate + Formate + H+  (cytosol)
   Genes: bum:AXG89_32005 or rdi:CMV14_09875

7. 2-Aminomuconate Aminohydrolase, EC 3.5.99.5
   o-Aminomuconate + H2O -> 4-Oxalocrotonate + NH3  (cytosol)
   Genes: pko:PKOR_08740

8. Acetyl-CoA:aralkylamine N-acetyltransferase, EC 2.3.1.87
   Serotonin + Acetyl-CoA -> N-Acetylserotonin + CoA + H+  (cytosol)
   Genes: sff:FOB90_08355

9. 5-Hydroxyindoleacetaldehyde:NAD+ oxidoreductase, EC 1.2.1.3
   5-Hydroxyindoleacetaldehyde + H2O + NAD <-> 5-Hydroxyindoleacetate + NADH + 2 H+  (cytosol)
   Genes: cpf:CPF_2610

Genes: rsa:RSal33209_0845, lagg:B0E33_10030, bum:AXG89_32005, rdi:CMV14_09875, pko:PKOR_08740, sff:FOB90_08355, cpf:CPF_2610

Subsystem: Tryptophan metabolism